One subsystem of redball (asaldivar93/haematococcus_lacustris), a genome-scale metabolic model of an organism or community that the file does not name: 10 reactions and 22 genes.

1. citrate synthase, EC 2.3.3.1, 2.3.3.16, 2.3.3.3
   Acetyl-CoA + H2O + Oxaloacetate → Citrate + CoA + H+  (cytoplasm)

2. aconitate hydratase, EC 4.2.1.3
   Citrate ⇌ Isocitrate  (cytoplasm)
   Genes: KAJ9528261.1 or KAJ9528425.1 or KAJ9528630.1

3. citrate synthase, mitochondrial, EC 2.3.3.1, 2.3.3.16, 2.3.3.3
   Acetyl-CoA + H2O + Oxaloacetate → Citrate + CoA + H+  (mitochondrion)

4. citrate synthase, glyoxysomal
   Acetyl-CoA + H2O + Oxaloacetate → Citrate + CoA + H+  (glyoxysome)

5. Aconitate hydratase, glyoxysome, EC 4.2.1.3
   Citrate ⇌ Isocitrate  (glyoxysome)
   Genes: KAJ9528261.1 or KAJ9528425.1 or KAJ9528630.1

6. isocitrate dehydrogenase (NAD), EC 1.1.1.286, 1.1.1.41
   Isocitrate + NAD+ → 2-Oxoglutarate + CO2 + NADH  (mitochondrion)
   Genes: KAJ9511823.1 or KAJ9512977.1 or KAJ9526824.1 or KAJ9527255.1 or KAJ9527369.1 or KAJ9529352.1 or KAJ9530103.1

7. 2-oxoglutarate dehydrogenase E1 component
   2-Oxoglutarate + H+ + Lipoamide → CO2 + S-Succinyldihydrolipoamide  (mitochondrion)

8. 2-oxoglutarate dehydrogenase E2 component, EC 2.3.1.61
   CoA + H+ + S-Succinyldihydrolipoamide ⇌ Dihydrolipoamide + Succinyl-CoA  (mitochondrion)
   Genes: KAJ9527615.1 or KAJ9534363.1

9. succinyl-CoA ligase (GDP-forming), EC 6.2.1.4
   CoA + GTP + Succinate ⇌ GDP + Phosphate + Succinyl-CoA  (mitochondrion)
   Genes: KAJ9505623.1 or (KAJ9514110.1 and KAJ9515541.1)

10. malate dehydrogenase, chloroplast (NADP)
   L-Malate + NADP+ → H+ + NADPH + Oxaloacetate  (chloroplast)
   Genes: KAJ9515773.1 or KAJ9515951.1 or KAJ9516179.1 or KAJ9521855.1 or KAJ9531150.1 or KAJ9531287.1 or KAJ9531878.1

Subsystem: G_TCA cycle